Heavy Metal Tolerance in Pseudomonas putida KT2440
Subsystem of 260223_iJN1463_updated_6 (AzizBenA/iJN1463_plastic_producer), a genome-scale metabolic model of Pseudomonas putida KT2440. It holds 13 reactions and 12 genes.
The model file names no subsystems; reactions are grouped by the subsystem or pathway that their identifiers have in BiGG, VMH, KEGG or MetaCyc, so a group may be only a fragment of its pathway.

1. Arsenite transporter via proton antiport  periplasm
   Arsenite [cytosol] + H+ [periplasm] → Arsenite [periplasm] + H+ [cytosol]
   Genes: arsB-I [PP_1929] or arsB-II [PP_2717]

2. Cadmium  Cd2  transport out via proton antiport  cytosolexternal
   Cadmium [cytosol] + H+ [periplasm] → Cadmium [extracellular space] + H+ [cytosol]
   Genes: czcA-I [PP_0043] and czcB-I [PP_0044] and czcC-I [PP_0045]

3. Cadmium  Cd2  transport out via proton antiport  periplasmexternal
   Cadmium [periplasm] + H+ [periplasm] → Cadmium [extracellular space] + H+ [cytosol]
   Genes: czcA-I [PP_0043] and czcB-I [PP_0044] and czcC-I [PP_0045]

4. Chromate reductase
   Chromate + 2 H+ + 2 NADH + 2 O2 → Chromite + 2 Hydrogen peroxide + 2 NAD+ + Superoxide anion  (cytosol)
   Genes: chrR [PP_4138]

5. Chromite transport out via proton antiport  cytoplasm to periplasm
   Chromite [cytosol] + H+ [periplasm] → Chromite [periplasm] + H+ [cytosol]
   Genes: PP_2556

6. Chromate reductase
   Chromate + 2 H+ + 2 NADPH + 2 O2 → Chromite + 2 Hydrogen peroxide + 2 NADP+ + Superoxide anion  (cytosol)
   Genes: chrR [PP_4138]

7. Copper  Cu2  transport out via proton antiport  periplasm
   Copper [cytosol] + H+ [periplasm] + Potassium [periplasm] → Copper [periplasm] + H+ [cytosol] + Potassium [cytosol]
   Genes: PP_0026

8. Lead  Pb2  ABC transporter  efflux  periplasm
   ATP [cytosol] + H2O [cytosol] + Pb2 [cytosol] → ADP [cytosol] + H+ [cytosol] + Pb2 [periplasm] + Phosphate [cytosol]
   Genes: cadA-III [PP_5139]

9. Lead  Pb2  transport out via proton antiport  periplasmexternal
   H+ [periplasm] + Pb2 [periplasm] → H+ [cytosol] + Pb2 [extracellular space]
   Genes: czcA-I [PP_0043] and czcB-I [PP_0044] and czcC-I [PP_0045]

10. Lead  Pb2  transport out via proton antiport  cytosolexternal
   H+ [periplasm] + Pb2 [cytosol] → H+ [cytosol] + Pb2 [extracellular space]
   Genes: czcA-I [PP_0043] and czcB-I [PP_0044] and czcC-I [PP_0045]

11. Antimonite transporter via proton antiport  periplasm
   H+ [periplasm] + Antimonite [cytosol] → H+ [cytosol] + Antimonite [periplasm]
   Genes: arsB-II [PP_2717] or arsB-I [PP_1929]

12. Zinc  Zn2  transport out via proton antiport  cytosolexternal
   H+ [periplasm] + Zinc [cytosol] → H+ [cytosol] + Zinc [extracellular space]
   Genes: (czcA-I [PP_0043] and czcB-I [PP_0044] and czcC-I [PP_0045]) or (czcA-II [PP_2410] and czcB-II [PP_2409] and czcC-II [PP_2408])

13. Zinc  Zn2  transport out via proton antiport  periplasmexternal
   H+ [periplasm] + Zinc [periplasm] → H+ [cytosol] + Zinc [extracellular space]
   Genes: (czcA-I [PP_0043] and czcB-I [PP_0044] and czcC-I [PP_0045]) or (czcA-II [PP_2410] and czcB-II [PP_2409] and czcC-II [PP_2408])

Genes: arsB-I, arsB-II, czcA-I, czcB-I, czcC-I, PP_2556, chrR, PP_0026, cadA-III, czcA-II, czcB-II, czcC-II